KBase model GCF_000091325.1: Peptidoglycan biosynthesis
Organism: Shewanella violacea DSS12
7 reactions and 4 genes.
The model file names no subsystems; reactions are grouped by the subsystem or pathway that their identifiers have in BiGG, VMH, KEGG or MetaCyc, so a group may be only a fragment of its pathway.

- H2O + Bactoprenyl diphosphate → Phosphate + 2 H+ + Undecaprenylphosphate in the cytosol. Undecaprenyl-diphosphate phosphohydrolase (EC 3.6.1.27), encoded by SVI_RS04170. KEGG R05627.
- Undecaprenylphosphate + UDPMurAc(oyl-L-Ala-D-gamma-Glu-L-Lys-D-Ala-D-Ala) ⇌ UMP + MurAc(oyl-L-Ala-D-gamma-Glu-L-Lys-D-Ala-D-Ala)-diphospho- undecaprenol in the cytosol. UDPMurAc(oyl-L-Ala-D-gamma-Glu-L-Lys-D-Ala-D-Ala):undecaprenyl-phosphate phospho-N-acetylmuramoyl-pentapeptide-transferase (EC 2.7.8.13), encoded by SVI_RS19075. KEGG R05629.
- Undecaprenylphosphate + UDP-N-acetylmuramoyl-L-alanyl-D-glutamyl-6-carboxy-L-lysyl-D-alanyl- D-alanine ⇌ UMP + Undecaprenyl-diphospho-N-acetylmuramoyl-L-alanyl-D-glutamyl-meso-2-6-diaminopimeloyl-D-alanyl-D-alanine in the cytosol. UDP-N-acetylmuramoyl-L-alanyl-gamma-D-glutamyl-meso-2,6-diaminopimeloyl-D-alanyl-D-alanine:undecaprenyl-phosphate phospho-N-acetylmuramoyl-pentapeptide-transferase (EC 2.7.8.13), encoded by SVI_RS19075. KEGG R05630.
- UDP-N-acetylglucosamine + Undecaprenyl-diphospho-N-acetylmuramoyl-L-alanyl-D-glutamyl-meso-2-6-diaminopimeloyl-D-alanyl-D-alanine ⇌ UDP + Undecaprenyl-diphospho-N-acetylmuramoyl--N-acetylglucosamine-L-ala-D-glu-meso-2-6-diaminopimeloyl-D-ala-D-ala in the cytosol. UDP-N-acetyl-D-glucosamine:undecaprenyl-diphospho-N-acetylmuramoyl-L-alanyl-gamma-D-glutamyl-meso-2,6-diaminopimeloyl-D-alanyl-D-alanine 4-beta-N-acetylglucosaminlytransferase (EC 2.4.1.227), encoded by SVI_RS19060. KEGG R05032.
- ATP + NH3 + Undecaprenyl-diphospho-N-acetylmuramoyl--N-acetylglucosamine-L-ala-D-glu-meso-2-6-diaminopimeloyl-D-ala-D-ala → ADP + Phosphate + H+ + Undecaprenyl-diphospho-N-acetylmuramoyl-(N-acetylglucosamine)-L-alanyl-D-glutaminyl-meso-2,6-diaminopimeloyl-D-alanyl-D-alanine in the cytosol. Undecaprenyl-diphospho-N-acetylmuramoyl-(N-acetylglucosamine)- (EC 6.3.1.2), encoded by SVI_RS19460.
- UDP-N-acetylglucosamine + MurAc(oyl-L-Ala-D-gamma-Glu-L-Lys-D-Ala-D-Ala)-diphospho- undecaprenol ⇌ UDP + Undecaprenyl-diphospho-N-acetylmuramoyl-(N-acetylglucosamine)-L-alanyl-gamma-D-glutamyl-L-lysyl-D-alanyl-D-alanine in the cytosol. UDP-N-acetyl-D-glucosamine:N-acetyl-alpha-D-muramyl(oyl-L-Ala-gamma-D-Glu-L-Lys-D-Ala-D-Ala)-diphosphoundecaprenol 4-beta-N-acetylglucosaminlytransferase (EC 2.4.1.227), encoded by SVI_RS19060. KEGG R05662.
- ATP + NH3 + Undecaprenyl-diphospho-N-acetylmuramoyl-(N-acetylglucosamine)-L-alanyl-gamma-D-glutamyl-L-lysyl-D-alanyl-D-alanine → ADP + Phosphate + H+ + Undecaprenyl-diphospho-N-acetylmuramoyl-(N-acetylglucosamine)-L-alanyl-D-isoglutaminyl-L-lysyl-D-alanyl-D-alanine in the cytosol. Undecaprenyl-diphospho-N-acetylmuramoyl-(N-acetylglucosamine)-L-alanyl-gamma-D-glutamyl-L-lysyl-D-alanyl-D-alanine:ammonia ligase (ADP-forming) (EC 6.3.5.-), encoded by SVI_RS19460. KEGG R05030.